Genome-scale model of Yarrowia lipolytica W29 (Ampholyt/ppa-yli-comparison): Dicarboxylic acid biosynthesis (C10DCA)
Organism: Yarrowia lipolytica
3 reactions and 7 genes.

1. Aldehyde dehydrogenase (hydroxy-decanoate)
   H2O_H2O + NAD_C21H27N7O14P2 + omega-oxo-decanoate → H+_p+1 + NADH_C21H29N7O14P2 + Decanedioate  (cytosol)
   Genes: COBRAProtein948 and COBRAProtein949 and COBRAProtein947 and COBRAProtein950

2. decanoate hydroxylase
   H+_p+1 + NADPH_C21H30N7O17P3 + oxygen_O2 + decanoate_C10H20O2 → H2O_H2O + NADP(+)_C21H28N7O17P3 + omega-hydroxy-decanoate  (cytosol)
   Genes: COBRAProtein940 and COBRAProtein263

3. Fatty alcohol oxidase (decanoate)
   oxygen_O2 + omega-hydroxy-decanoate → hydrogen peroxide_H2O2 + omega-oxo-decanoate  (cytosol)
   Genes: COBRAProtein946

Genes: COBRAProtein948, COBRAProtein949, COBRAProtein947, COBRAProtein950, COBRAProtein940, COBRAProtein263, COBRAProtein946